# Mycolic acid biosynthesis - Arthrobacter sp. Hiyo4
KEGG pathway arty00074
Organism: Arthrobacter sp. Hiyo4 (Prokaryotes > Bacteria > Actinomycetota > Arthrobacter)
The steps and any description are KEGG's general ones. This genome's genes are matched to them by orthology.
Class: Metabolism > Lipid metabolism

Reactions:
* Malonyl-CoA + Acyl-carrier protein => Malonyl-[acyl-carrier protein]. Malonyl-CoA + Acyl-carrier protein <=> CoA + Malonyl-[acyl-carrier protein] (R01626, EC 2.3.1.39). Catalysed by [acyl-carrier-protein] S-malonyltransferase: AHiyo4_28970.
* Apo-[acyl-carrier protein] => Acyl-carrier protein. CoA + Apo-[acyl-carrier protein] <=> Adenosine 3',5'-bisphosphate + Acyl-carrier protein (R01625, EC 2.7.8.7). Catalysed by holo-[acyl-carrier protein] synthase: AHiyo4_35820.

Other genes on the map:
* AHiyo4_14800: acetyl-/propionyl-coenzyme
* AHiyo4_16340: acetyl-/propionyl-coenzyme
* AHiyo4_28990: acyl carrier protein [K02078]
